A KEGG organism pathway
Organism: Streptomyces sp. BRB040 (Prokaryotes > Bacteria > Actinomycetota > Streptomyces)
Derived from the reference map by orthology, which does not show that the pathway is active here.
Only part of this genome's gene assignments is listed here.

Reactions
  CDP-diacylglycerol => Phosphatidylserine. CDP-diacylglycerol + L-Serine <=> CMP + Phosphatidylserine (R01800, EC 2.7.8.8). Catalysed by CDP-diacylglycerol---serine O-phosphatidyltransferase: pssA (ABDE16_06620).
  CDP-diacylglycerol => Phosphatidylglycerophosphate. CDP-diacylglycerol + sn-Glycerol 3-phosphate <=> CMP + Phosphatidylglycerophosphate (R01801, EC 2.7.8.5). Catalysed by CDP-diacylglycerol---glycerol-3-phosphate 3-phosphatidyltransferase: pgsA (ABDE16_09565).

This pathway is Glycerophospholipid metabolism - Streptomyces sp. BRB040.
KEGG pathway stbr00564
Class: Metabolism > Lipid metabolism

Modules complete in this genome
  Phosphatidylethanolamine (PE) biosynthesis, PA => PS => PE (M00093)
